N-acetylneuraminate and N-acetylmannosamine degradation II in an organism or community that the file does not name
Subsystem of GCA_900200035.1 (dienerlab/2026_strain_course), a genome-scale metabolic model of an organism or community that the file does not name. It holds 3 reactions and 2 genes.

reaction | equation | compartment | EC | gene rule | PMID
rxn01322_c0: N-Acetylneuraminate pyruvate-lyase (N-acetyl-D-mannosamine-forming) | Neu5Ac ⇌ Pyruvate + N-Acetyl-D-mannosamine | cytosol | 4.1.3.3 | FZTC01000003_1_51 or FZTC01000013_1_12 | -
rxn15266_c0: N-Acetylneuraminate pyruvate-lyase (N-acetyl-D-mannosamine-forming) | 5-acetamido-3,5-dideoxy-D-glycero-alpha-D-galacto-non-2-ulopyranosonate ⇌ Pyruvate + N-Acetyl-D-mannosamine | cytosol | 4.1.3.3 | FZTC01000003_1_51 or FZTC01000013_1_12 | -
rxn15267_c0: N-Acetylneuraminate pyruvate-lyase (N-acetyl-D-mannosamine-forming) | 5-acetamido-3,5-dideoxy-D-glycero-beta-D-galacto-non-2-ulopyranosonate ⇌ Pyruvate + N-Acetyl-D-mannosamine | cytosol | 4.1.3.3 | FZTC01000003_1_51 or FZTC01000013_1_12 | -